One subsystem of AGORA2 Salmonella enterica subsp enterica serovar Typhimurium str T000240, a genome-scale metabolic model of Salmonella enterica subsp enterica serovar Typhimurium str T000240, version 2.01: 22 reactions and 25 genes.

1. 2-oxodipate:lipoamide 2-oxidoreductase(decarboxylating and acceptor-succinylating)
   2-oxoadipate(2-) + CoA + NAD+ -> CO2 + glutaryl-CoA(5-) + NADH  (cytosol)
   Genes: WP_000972957.1

2. Lysine biosynthesis AAA pathway 2/AcetylCoA to Lysine
   N2-Acetyl-L-aminoadipyl-delta-phosphate + NADPH -> N2-Acetyl-L-aminoadipate semialdehyde + NADP+ + phosphate  (cytosol)
   Genes: WP_001289141.1 or WP_000799940.1 or AX02_RS22940

3. N2-(D-1-carboxylethyl)-L-lysine:NADP+ oxidoreductase (L-lysine-forming)
   H2O + Lysopine + NADP+ <-> H+ + L-lysine + NADPH + Pyruvate  (cytosol)
   Genes: WP_000412195.1 or AX02_RS05830

4. Lysine 2,3-aminomutase (EC 5.4.3.2)
   L-lysine <-> (3S)-3,6-Diaminohexanoate  (cytosol)
   Genes: AX02_RS02365

5. lysine decarboxylase, EC 4.1.1.18
   H+ + L-lysine -> 1,5-Diaminopentane + CO2  (cytosol)
   Genes: (WP_000978690.1 or WP_001278579.1) or AX02_RS17660 or AX02_RS05015

6. Cadaverine aminotranferase
   1,5-Diaminopentane + 2-Oxoglutarate -> L-glutamate + H2O + H+ + Piperideine  (cytosol)

7. 5-aminopentanoate:2-oxoglutarate aminotransferase, EC 2.6.1.48
   5-Aminopentanoate + 2-Oxoglutarate <-> L-glutamate + 5-Oxopentanoate  (cytosol)

8. succinyldiaminopimelate transaminase, EC 2.6.1.17
   2-Oxoglutarate + N-Succinyl-LL-2,6-diaminoheptanedioate <-> L-glutamate + N-Succinyl-2-L-amino-6-oxoheptanedioate  (cytosol)
   Genes: 718274.8.3667_8.peg

9. glutarate-semialdehyde:NAD+ oxidoreductase, EC 1.2.1.20
   H2O + NAD+ + 5-Oxopentanoate <-> Glutarate + 2 H+ + NADH  (cytosol)

10. glutaryl-CoA synthetase, EC 6.2.1.6
   ATP + CoA + Glutarate -> ADP + glutaryl-CoA(5-) + phosphate  (cytosol)

11. Piperideine dehydrogenase, EC 1.5.1
   2 H2O + NAD+ + Piperideine -> 5-Aminopentanoate + H+ + NADH  (cytosol)

12. Lysine racemase
   L-lysine <-> D-lysine  (cytosol)
   Genes: AX02_RS16725 or AX02_RS00540

13. D-2,6-Diaminohexanoic acid 5,6-aminomutase
   D-lysine <-> 2,5-Diaminohexanoate  (cytosol)
   Genes: WP_000045268.1

14. 4-hydroxy-tetrahydrodipicolinate synthase
   L-Aspartate 4-semialdehyde + Pyruvate <-> 4-hydroxy-tetrahydrodipicolinate + H2O + H+  (cytosol)
   Genes: 718274.8.2597.peg or 718274.8.4038.peg

15. 4-hydroxy-tetrahydrodipicolinate reductase
   4-hydroxy-tetrahydrodipicolinate + H+ + NADH <-> H2O + NAD+ + 2,3,4,5-Tetrahydrodipicolinate  (cytosol)
   Genes: 718274.8.68.peg

16. tetrahydrodipicolinate succinylase, EC 2.3.1.117
   H2O + Succinyl-CoA + 2,3,4,5-Tetrahydrodipicolinate -> CoA + N-Succinyl-2-L-amino-6-oxoheptanedioate  (cytosol)
   Genes: 718274.8.229.peg

17. N-acetyl-L,L-diaminopimelate deacetylase, EC 3.5.1.47
   H2O + N6-Acetyl-LL-2,6-diaminoheptanedioate <-> LL-2,6-Diaminoheptanedioate + Acetate  (cytosol)
   Genes: 718274.8.4250_17.peg

18. diaminopimelate epimerase, EC 5.1.1.7
   LL-2,6-Diaminoheptanedioate <-> meso-2,6-Diaminoheptanedioate  (cytosol)
   Genes: WP_001160671.1 or AX02_RS00360

19. diaminopimelate decarboxylase, EC 4.1.1.20
   meso-2,6-Diaminoheptanedioate + H+ -> CO2 + L-lysine  (cytosol)
   Genes: 718274.8.2299_21.peg

20. HMR 6975, EC 2.1.1.43
   S-Adenosyl-L-methionine + Peptidyl-L-lysine -> Protein N6-Methyl-L-Lysine + S-Adenosyl-L-homocysteine  (cytosol)
   Genes: AX02_RS16145

21. S-Adenosyl-L-Methionine:Cytochrome-C-L-Lysine N6-Methyltransferase, EC 2.1.1.43
   Protein N6-Methyl-L-Lysine + S-Adenosyl-L-methionine -> Protein N6,N6-dimethyl-L-lysine + S-Adenosyl-L-homocysteine  (cytosol)
   Genes: AX02_RS16145

22. succinyl-diaminopimelate desuccinylase, EC 3.5.1.18
   H2O + N-Succinyl-LL-2,6-diaminoheptanedioate -> LL-2,6-Diaminoheptanedioate + Succinate  (cytosol)
   Genes: 718274.8.2591.peg

Subsystem: Lysine metabolism